D-Glutamine and D-glutamate metabolism in Bacteroides ovatus (metagenomic species pangenome msp_0007)
Subsystem of Gut microbiome atlas model msp_0007, a genome-scale metabolic model of Bacteroides ovatus (metagenomic species pangenome msp_0007). It holds 4 reactions.
The model file names no subsystems; reactions are grouped by the subsystem or pathway that their identifiers have in BiGG, VMH, KEGG or MetaCyc, so a group may be only a fragment of its pathway.

1. L-Glutamate racemase (rxn00193), EC 5.1.1.3
   L-Glutamate <=> D-Glutamate  (cytosol)

2. UDP-N-acetylmuramoyl-L-alanine:D-glutamate ligase(ADP-forming) (rxn02008), EC 6.3.2.9
   ATP + D-Glutamate + UDP-N-acetylmuramoyl-L-alanine => ADP + Phosphate + H+ + UDP-N-acetylmuramoyl-L-alanyl-D-glutamate  (cytosol)

3. D-Glutamine amidohydrolase (rxn01153), EC 3.5.1.2, 3.5.1.35, 3.5.1.38
   H2O + D-Glutamine => NH3 + D-Glutamate  (cytosol)

4. UDP-N-acetylmuramate:L-alanine ligase (ADP-forming) (rxn02286), EC 6.3.2.8
   ATP + L-Alanine + UDP-MurNAc => ADP + Phosphate + H+ + UDP-N-acetylmuramoyl-L-alanine  (cytosol)